Transport in Gardnerella vaginalis
Subsystem of 2702.434 (emmamglass/bacterialvaginosis_interactions), a genome-scale metabolic model of Gardnerella vaginalis. It holds 64 reactions.
The model file names no subsystems; reactions are grouped by the subsystem or pathway that their identifiers have in BiGG, VMH, KEGG or MetaCyc, so a group may be only a fragment of its pathway.

- 5-Methyltetrahydrofolate [extracellular] <-> 5-Methyltetrahydrofolate [cytosol]. 5-Methyltetrahydrofolate transport via diffusion, no gene assigned.
- Catechol [extracellular] <-> Catechol [cytosol]. catechol transport via diffusion (extracellular to periplasm), no gene assigned.
- methymenaquinol 7 [extracellular] + 2 Co3+ [extracellular] <-> methylmenaquinone 7 [cytosol] + 2 H+ [cytosol] + 2 Co2+ [cytosol]. Co(III) Reductase: S. oneidensis, no gene assigned.
- H+ [extracellular] + Citrate [extracellular] + Co2+ [extracellular] <-> H+ [cytosol] + Citrate [cytosol] + Co2+ [cytosol]. citrate transport in via Co complex, no gene assigned.
- Citrate [extracellular] + Oxaloacetate [extracellular] <-> Citrate [cytosol] + Oxaloacetate [cytosol]. Dicarboxylate/tricarboxylate carrier (oaa:cit), no gene assigned.
- Oxaloacetate [extracellular] + L-Malate [extracellular] <-> Oxaloacetate [cytosol] + L-Malate [cytosol]. malate/oxaloacetate shuttle, no gene assigned.
- Tetrathionate [extracellular] + methymenaquinol 7 [extracellular] <-> 2 H2S2O3 [cytosol] + methylmenaquinone 7 [cytosol]. Tetrathionate Reductase, no gene assigned.
- 2 fe3 [extracellular] + methymenaquinol 7 [extracellular] <-> 2 Fe2+ [cytosol] + 2 H+ [cytosol] + methylmenaquinone 7 [cytosol]. Fe (III) Reductase (methylmenaquinone 7: 2H per 2 e-), no gene assigned.
- Sulfite [extracellular] + 3 methymenaquinol 7 [extracellular] <-> 3 H2O [cytosol] + H2S [cytosol] + 3 methylmenaquinone 7 [cytosol]. Sulfite Reductase (methylmenaquinone), no gene assigned.
- Sulfite [extracellular] <-> Sulfite [cytosol]. sulfite transport via diffusion (extracellular to periplasm), no gene assigned.
- FADH2 [extracellular] <-> FADH2 [cytosol]. Intracellular_FADH2_transport, no gene assigned.
- Farnesylfarnesylgeraniol [extracellular] <-> Farnesylfarnesylgeraniol [cytosol]. all-trans-Octaprenyl diphosphate, no gene assigned.
- Supraene [extracellular] <-> Supraene [cytosol]. squalene endoplamic reticular transport, no gene assigned.
- tetracosanoate [extracellular] <-> tetracosanoate [cytosol]. fatty acid peroxisomal transport, no gene assigned.
- TPP [extracellular] <-> TPP [cytosol]. Thiamine Diphosphate Transport (Plastidial Membrane), no gene assigned.
- Selenite [extracellular] + H2O [extracellular] + ATP [cytosol] <-> ADP [cytosol] + Phosphate [cytosol] + H+ [cytosol] + Selenite [cytosol]. TRANS-RXN0-479.cp, no gene assigned.
- Malonyl-CoA [extracellular] <-> Malonyl-CoA [cytosol]. -, no gene assigned.
- Farnesyldiphosphate [extracellular] <-> Farnesyldiphosphate [cytosol]. farnesyl diphosphate transport (mitochondrial), no gene assigned.
- hexadecanoyl-acp [extracellular] <-> hexadecanoyl-acp [cytosol]. Acyl-[acyl-carrier-protein] transporter, no gene assigned.
- Tetradecenoyl-CoA [extracellular] + H2O [extracellular] + ATP [cytosol] <-> ADP [cytosol] + Phosphate [cytosol] + H+ [cytosol] + Tetradecenoyl-CoA [cytosol]. fatty acid peroxisomal transport via ABC system, no gene assigned.
- Mn2+ [extracellular] <-> Mn2+ [cytosol]. manganese transport in via permease (no H+), no gene assigned.
- H+ [extracellular] + 2 Cl- [extracellular] <-> H+ [cytosol] + 2 Cl- [cytosol]. Chloride/Proton Antiport, no gene assigned.
- Selenocysteine [extracellular] <-> Selenocysteine [cytosol]. TRANS-RXN0-480.cp, no gene assigned.
- L-met-L-ala [extracellular] <-> L-met-L-ala [cytosol]. Dipeptide transport (met-ala), no gene assigned.
- L-Prolinylglycine [extracellular] <-> L-Prolinylglycine [cytosol]. L-Prolinylglycine transport via diffusion (extracellular to periplasm), no gene assigned.
- Quinolinate [extracellular] <-> Quinolinate [cytosol]. Quinolinate reversible mitochondrial transport, no gene assigned.
- Sulfate [extracellular] + 2 Na+ [extracellular] <-> Sulfate [cytosol] + 2 Na+ [cytosol]. sulfate transport via sodium symport, no gene assigned.
- Sphinganine 1-phosphate [extracellular] <-> Sphinganine 1-phosphate [cytosol]. sphinganine 1-phosphate endoplasmic reticular transport, no gene assigned.
- L-alanine-D-glutamate-meso-2,6-diaminoheptanedioate-D-alanine [extracellular] <-> L-alanine-D-glutamate-meso-2,6-diaminoheptanedioate-D-alanine [cytosol]. LalaDgluMdapDala (pentapeptide) transport via diffusion (extracellular to periplasm), no gene assigned.
- Celloheptaose [extracellular] <-> Celloheptaose [cytosol]. Trans-Rxnavi-26433.Ce.Brachyexp.Cpd0-1133_Cpd0-1133, no gene assigned.
- L-ala-L-his [extracellular] <-> L-ala-L-his [cytosol]. Dipeptide transport (ala-his), no gene assigned.
- Dethiobiotin [extracellular] <-> Dethiobiotin [cytosol]. Transport of dethiobiotin, mitochondrial, no gene assigned.
- L-ala-L-leu [extracellular] <-> L-ala-L-leu [cytosol]. Dipeptide transport (ala-leu), no gene assigned.
- L-ala-L-gln [extracellular] <-> L-ala-L-gln [cytosol]. Dipeptide transport (ala-gln), no gene assigned.
- UDP-N-acetylglucosamine [extracellular] <-> UDP-N-acetylglucosamine [cytosol]. UDP-N-acetyl-D-glucosamine transport via diffusion (extracellular to periplasm), no gene assigned.
- Ala-Ala [extracellular] <-> Ala-Ala [cytosol]. D-alanyl-D-alanine (DalaDala) transport via diffusion (extracellular to periplasm), no gene assigned.
- Selenate [extracellular] + H2O [extracellular] + ATP [cytosol] <-> ADP [cytosol] + Phosphate [cytosol] + H+ [cytosol] + Selenate [cytosol]. TRANS-RXN0-478.cp, no gene assigned.
- 2 H+ [extracellular] + Mg [extracellular] <-> 2 H+ [cytosol] + Mg [cytosol]. magnesium (Mg+2) transport in/out via proton antiport (periplasm), no gene assigned.
- Acetyl-ACP [extracellular] <-> Acetyl-ACP [cytosol]. Acyl-[acyl-carrier-protein] transporter, mitochondrial, no gene assigned.
- 3-Methyl-2-oxobutanoate [extracellular] <-> 3-Methyl-2-oxobutanoate [cytosol]. 3-methyl-2-oxobutanoate transport, diffusion, mitochondrial, no gene assigned.
- fructoselysine [extracellular] + H+ [extracellular] <-> H+ [cytosol] + fructoselysine [cytosol]. Fructoselysine transport via proton symport (periplasm), no gene assigned.
- Ca2+ [extracellular] <-> Ca2+ [cytosol]. calcium (Ca+2) transport via diffusion (extracellular to periplasm), no gene assigned.
- 3MOP [extracellular] <-> 3MOP [cytosol]. 3-Methyl-2-oxopentanoate transport, diffusion, mitochondrial, no gene assigned.
- 2 NADPH [cytosol] + O2 [cytosol] + 14 H+ [cytosol] -> 2 H2O [extracellular] + 2 NADP [cytosol] + 12 H+ [extracellular]. Light_rxn_1, no gene assigned.
- dAMP [extracellular] <-> dAMP [cytosol]. dAMP transport via diffusion (extracellular to periplasm), no gene assigned.
- D-Glucose [extracellular] + Phosphoenolpyruvate [cytosol] -> Pyruvate [cytosol] + D-glucose-6-phosphate [cytosol]. D-Glucose Transport Via Pep:Pyr Pts, no gene assigned.
- L-Threonine [extracellular] <-> L-Threonine [cytosol]. L-threonine transport via diffusion (extracellular to periplasm), no gene assigned.
- L-Valine [extracellular] + H2O [extracellular] + ATP [cytosol] -> ADP [cytosol] + Phosphate [cytosol] + H+ [cytosol] + L-Valine [cytosol]. Nonpolar-Amino-Acid-Transporting Atpase (EC 3.6.3.22), no gene assigned.
- 2 H+ [extracellular] + 2 L-Leucine [extracellular] <-> 2 H+ [cytosol] + 2 L-Leucine [cytosol]. Cotransport of L-leucine and H+, no gene assigned.
- L-Glutamate [extracellular] + L-Aspartate [extracellular] <-> L-Glutamate [cytosol] + L-Aspartate [cytosol]. aspartate-glutamate peroxisomal shuttle, no gene assigned.
- L-Glutamate [extracellular] + L-Proline [extracellular] <-> L-Glutamate [cytosol] + L-Proline [cytosol]. -, no gene assigned.
- 2 L-Methionine [extracellular] + 2 H+ [extracellular] <-> 2 L-Methionine [cytosol] + 2 H+ [cytosol]. Cotransport of L-methionine and H+, no gene assigned.
- L-Asparagine [extracellular] <-> L-Asparagine [cytosol]. Trans-Rxnbwi-115362.Ce.Maizeexp.Asn_Asn, no gene assigned.
- 2 H+ [extracellular] + 2 L-Histidine [extracellular] <-> 2 H+ [cytosol] + 2 L-Histidine [cytosol]. Cotransport of L-histidine and H+, no gene assigned.
- 2 L-Phenylalanine [extracellular] + 2 H+ [extracellular] <-> 2 L-Phenylalanine [cytosol] + 2 H+ [cytosol]. Cotransport of L-phenylalanine and H+, no gene assigned.
- 2 L-Serine [extracellular] + 2 H+ [extracellular] <-> 2 L-Serine [cytosol] + 2 H+ [cytosol]. Cotransport of L-serine and H+, no gene assigned.
- L-Arginine [extracellular] + L-Glutamine [extracellular] <-> L-Arginine [cytosol] + L-Glutamine [cytosol]. sodium independent glutamine/arginine exchange, no gene assigned.
- L-Lysine [extracellular] + H+ [extracellular] <-> L-Lysine [cytosol] + H+ [cytosol]. L-Lysine Transport Out Via Proton Antiport Reversible, no gene assigned.
- 2 L-Alanine [extracellular] + 2 H+ [extracellular] <-> 2 L-Alanine [cytosol] + 2 H+ [cytosol]. Cotransport of L-alanine and H+, no gene assigned.
- H+ [extracellular] + L-Isoleucine [extracellular] <-> H+ [cytosol] + L-Isoleucine [cytosol]. Trans-Rxnbwi-115637.Ce.Maizeexp.Ile_Ile, no gene assigned.
- L-Tyrosine [extracellular] + H+ [extracellular] <-> H+ [cytosol] + L-Tyrosine [cytosol]. Trans-Rxnbwi-115637.Ce.Maizeexp.Tyr_Tyr (EC 2.A.3.1.-), no gene assigned.
- 2 Glycine [extracellular] + 2 H+ [extracellular] <-> 2 Glycine [cytosol] + 2 H+ [cytosol]. Cotransport of L-glycine and H+, no gene assigned.
- 2 H+ [extracellular] + 2 L-Cysteine [extracellular] <-> 2 H+ [cytosol] + 2 L-Cysteine [cytosol]. Cotransport of L-cysteine and H+, no gene assigned.
- H2O [extracellular] + ATP [cytosol] + L-Tryptophan [extracellular] -> ADP [cytosol] + Phosphate [cytosol] + L-Tryptophan [cytosol] + H+ [cytosol]. Nonpolar-Amino-Acid-Transporting Atpase (EC 3.6.3.22), no gene assigned.